Exchange and demand reactions in Acetivibrio thermocellus
Subsystem of Clostridium thermocellum DSM1313 (TrinhLab/ctherm-gem), a genome-scale metabolic model of Acetivibrio thermocellus. It holds 51 reactions.

Boundary reactions, extracellular, enters the system: NH3_H3N; Urea_CH4N2O; Ca2+; Mg2+; K+; Sulfate_H2O4S; Orthophosphate_H3O4P; Fe3+_Fe; Pantothenate_C9H17NO5; Nicotinate D-ribonucleotide_C11H14NO9P.
Boundary reactions, extracellular, closed by default: Hydrogen sulfide_H2S.
Boundary reactions, extracellular, leaves the system: Ethanol_C2H6O; Acetate_C2H4O2; Formate_CH2O2; (S)-Lactate_C3H6O3; Hydrogen_H2; Pyruvate_C3H4O3; Succinate_C4H6O4; Biomass; (S)-Malate_C4H6O5; meso-2,3-Butanediol_C4H10O2; (R,R)-Butane-2,3-diol_C4H10O2; Pyroglutamic acid_C5H7NO3; Isobutanol_C4H10O; Fumarate_C4H4O4; Xylitol_C5H12O5; H+_p+1; CO2_CO2; L-Alanine_C3H7NO2; L-Arginine_C6H14N4O2; L-Asparagine_C4H8N2O3; L-Aspartate_C4H7NO4; L-Glutamate_C5H9NO4; L-Glutamine_C5H10N2O3; Glycine_C2H5NO2; L-Histidine_C6H9N3O2; L-Isoleucine_C6H13NO2; L-Leucine_C6H13NO2; L-Lysine_C6H14N2O2; L-Methionine_C5H11NO2S; L-Phenylalanine_C9H11NO2; L-Proline_C5H9NO2; L-Serine_C3H7NO3; L-Threonine_C4H9NO3; L-Tryptophan_C11H12N2O2; L-Tyrosine_C9H11NO3; L-Valine_C5H11NO2.
Boundary reactions, cytosol, leaves the system: Cellulosome term; Glucose Eq 2.
Boundary reactions, extracellular, both ways: H2O_H2O; L-Cysteine_C3H7NO2S.